Glycolysis/gluconeogenesis in Enterococcus faecalis T16
Subsystem of AGORA2 Enterococcus faecalis T16, a genome-scale metabolic model of Enterococcus faecalis T16, version 2.01. It holds 30 reactions and 38 genes.

reaction | equation | compartment | EC | gene rule | PMID
6-phospho-beta-glucosidase | H2O + Salicin 6-phosphate -> 2-(Hydroxymethyl)phenol + D-Glucose 6-phosphate | cytosol | 3.2.1.86 | UMG_RS04840 or UMG_RS14555 or UMG_RS04835 or UMG_RS10875 or UMG_RS10895 or UMG_RS10255 or UMG_RS04935 or UMG_RS09390 | -
alpha-D-Glucose 6-phosphate ketol-isomerase | D-Glucose 6-phosphate <-> beta-D-glucose 6-phosphate | cytosol | 5.3.1.9 | UMG_RS10285 | -
beta-D-Glucose 6-phosphate ketol-isomerase | beta-D-glucose 6-phosphate <-> D-Fructose 6-phosphate | cytosol | 5.3.1.9 | UMG_RS10285 | -
Phosphofructokinase | ATP + D-Fructose 6-phosphate -> ADP + D-Fructose 1,6-bisphosphate + H+ | cytosol | 2.7.1.11 | 1158662.3.999_22.peg | -
Fructose-Bisphosphate Aldolase | D-Fructose 1,6-bisphosphate <-> Dihydroxyacetone phosphate + Glyceraldehyde 3-phosphate | cytosol | 4.1.2.13 | 1158662.3.1120_5.peg | -
Triose-Phosphate Isomerase | Dihydroxyacetone phosphate <-> Glyceraldehyde 3-phosphate | cytosol | 5.3.1.1 | 1158662.3.1769_45.peg | -
Glyceraldehyde-3-Phosphate Dehydrogenase | Glyceraldehyde 3-phosphate + NAD+ + phosphate <-> 3-Phospho-D-glyceroyl phosphate + H+ + NADH | cytosol | 1.2.1.12, 1.2.1.59 | - | -
Phosphoglycerate Kinase | 3-Phospho-D-glycerate + ATP <-> 3-Phospho-D-glyceroyl phosphate + ADP | cytosol | 2.7.2.3 | 1158662.3.1770_30.peg | -
Fructose-Bisphosphatase | D-Fructose 1,6-bisphosphate + H2O -> D-Fructose 6-phosphate + phosphate | cytosol | 3.1.3.11 | 1158662.3.1382_9.peg | -
Glucose-6-Phosphate Isomerase | D-Glucose 6-phosphate <-> D-Fructose 6-phosphate | cytosol | 5.3.1.9 | 1158662.3.1366_27.peg | -
phosphoglucomutase | beta D-Glucose 1-phosphate <-> beta-D-glucose 6-phosphate | cytosol | 5.4.2.2 | UMG_RS16935 or UMG_RS07915 | -
Phosphoglucomutase | D-Glucose 1-phosphate <-> D-Glucose 6-phosphate | cytosol | 5.4.2.2, 5.4.2.5, 5.4.2.8 | - | -
Salicin 6 phosphate glucohydrolase | H2O + Salicin 6-phosphate -> 2-(Hydroxymethyl)phenol + beta-D-glucose 6-phosphate | cytosol | 3.2.1.86 | UMG_RS10875 or UMG_RS10895 or UMG_RS10255 or UMG_RS04935 or UMG_RS09390 or UMG_RS04840 or UMG_RS14555 or UMG_RS04835 | -
Arbutin 6-phosphate glucohydrolase | Arbutin 6-phosphate + H2O -> D-Glucose 6-phosphate + Hydroquinone | cytosol | 3.2.1.86 | UMG_RS04935 or UMG_RS09390 or UMG_RS10875 or UMG_RS10895 or UMG_RS10255 or UMG_RS04840 or UMG_RS14555 or UMG_RS04835 | -
Arbutin 6-phosphate glucohydrolase | Arbutin 6-phosphate + H2O -> beta-D-glucose 6-phosphate + Hydroquinone | cytosol | 3.2.1.86 | UMG_RS09390 or UMG_RS04935 or UMG_RS10255 or UMG_RS10895 or UMG_RS10875 or UMG_RS04835 or UMG_RS14555 or UMG_RS04840 | -
Acetyl Coenzyme A Synthetase | Acetate + ATP + CoA -> Acetyl-CoA + AMP + Diphosphate | cytosol | 6.2.1.1 | - | -
pyruvate dehydrogenase (dihydrolipoamide) reversible | S-Acetyldihydrolipoamide + CoA <-> Acetyl-CoA + dihydrolipoamide | cytosol | 2.3.1.12 | UMG_RS09980 | -
pyruvate dehydrogenase (dihydrolipoamide dehydrogenase) | dihydrolipoamide + NAD+ -> H+ + lipoamide + NADH | cytosol | 1.8.1.4 | UMG_RS11180 or UMG_RS09985 or UMG_RS05645 | -
alcohol dehydrogenase (ethanol) | Ethanol + NAD+ <-> Acetaldehyde + H+ + NADH | cytosol | 1.1.1.1, 1.1.1.71 | UMG_RS11060 or UMG_RS07640 | -
6-phospho-beta-glucosidase | 6-Phospho-beta-D-glucosyl-(1,4)-D-glucose + H2O -> D-Glucose 6-phosphate + D-glucose | cytosol | 3.2.1.86 | UMG_RS10875 or UMG_RS10255 or UMG_RS10895 or UMG_RS04935 or UMG_RS09390 or UMG_RS04840 or UMG_RS04835 or UMG_RS14555 | -
aldose 1-epimerase (glucose), reversible | beta D-glucose <-> D-glucose | cytosol | 5.1.3.3 | UMG_RS07910 or UMG_RS08560 | -
Hexokinase (D-Glucose:ATP) | ATP + D-glucose -> ADP + D-Glucose 6-phosphate + H+ | cytosol | 2.7.1.1, 2.7.1.2 | UMG_RS15650 | -
Enolase | D-Glycerate 2-phosphate <-> H2O + Phosphoenolpyruvate | cytosol | 4.2.1.11 | 1158662.3.1768_3.peg | -
Pyruvate Kinase | ADP + H+ + Phosphoenolpyruvate -> ATP + Pyruvate | cytosol | 2.7.1.40 | 1158662.3.1000_36.peg | -
L-Lactate Dehydrogenase | L-lactate + NAD+ <-> H+ + NADH + Pyruvate | cytosol | 1.1.1.27 | UMG_RS04615 or UMG_RS06405 | -
Pyruvate,phosphate dikinase. | ATP + phosphate + Pyruvate -> AMP + H+ + Phosphoenolpyruvate + Diphosphate | cytosol | 2.7.9.1 | UMG_RS08280 | -
fructose-1-phosphate kinase | ATP + D-Fructose 1-phosphate -> ADP + D-Fructose 1,6-bisphosphate + H+ | cytosol | 2.7.1.56 | (UMG_RS06800 or UMG_RS06680) and (UMG_RS11870 or UMG_RS05750 or UMG_RS06680) | -
ATPD-glucose 6-phosphotransferase | ATP + beta D-glucose -> ADP + beta-D-glucose 6-phosphate + H+ | cytosol | 2.7.1.1 | UMG_RS15650 | -
Phosphofructokinase | ATP + D-Tagatose 6-phosphate -> ADP + H+ + D-Tagatose 1,6-biphosphate | cytosol | 2.7.1.11 | ((UMG_RS11870 or UMG_RS05750 or UMG_RS06680) and (UMG_RS06680 or UMG_RS06800)) or UMG_RS08380 | -
Phosphoglycerate Mutase | D-Glycerate 2-phosphate <-> 3-Phospho-D-glycerate | cytosol | 5.4.2.1, 5.4.2.11, 5.4.2.12 | 1158662.3.196_33.peg or 1158662.3.549_33.peg | -